Lactobacillus vini DSM 20605 (Tjmoutinho/Lactobacillus): Pentose phosphate pathway
Organism: Liquorilactobacillus vini DSM 20605
14 reactions and 20 genes.
The model file names no subsystems; reactions are grouped by the subsystem or pathway that their identifiers have in BiGG, VMH, KEGG or MetaCyc, so a group may be only a fragment of its pathway.

1. ATP:D-ribose 5-phosphotransferase (rxn00772_c), EC 2.7.1.15
   ATP + D-Ribose <-> ADP + H+ + ribose-5-phosphate  (cytosol)
   Genes: 1133569_._3_._peg_._1522 or 1133569_._3_._peg_._1637

2. ATP:D-ribose-5-phosphate diphosphotransferase (rxn00770_c), EC 2.7.6.1
   ATP + ribose-5-phosphate <-> AMP + H+ + PRPP  (cytosol)
   Genes: 1133569_._3_._peg_._1790 or 1133569_._3_._peg_._2143

3. Sedoheptulose-7-phosphate:D-glyceraldehyde-3-phosphate glycolaldehyde transferase (rxn01200_c), EC 2.2.1.1
   Glyceraldehyde3-phosphate + Sedoheptulose7-phosphate <-> ribose-5-phosphate + D-Xylulose5-phosphate  (cytosol)
   Genes: 1133569_._3_._peg_._879

4. D-Ribose 1,5-phosphomutase (rxn00778_c), EC 5.4.2.2, 5.4.2.7
   Ribose 1-phosphate <-> ribose-5-phosphate  (cytosol)
   Genes: 1133569_._3_._peg_._1036

5. D-Ribulose-5-phosphate 3-epimerase (rxn01116_c), EC 5.1.3.1
   D-Ribulose5-phosphate <-> D-Xylulose5-phosphate  (cytosol)
   Genes: (1133569_._3_._peg_._1107 or 1133569_._3_._peg_._877 or 1133569_._3_._peg_._964) or 1133569_._3_._peg_._1426

6. D-Xylulose 5-phosphate D-glyceraldehyde-3-phosphate-lyase (adding phosphate; acetyl-phosphate-forming) (rxn01187_c), EC 4.1.2.22, 4.1.2.9
   Phosphate + D-Xylulose5-phosphate -> H2O + Glyceraldehyde3-phosphate + Acetylphosphate  (cytosol)
   Genes: 1133569_._3_._peg_._259

7. sedoheptulose-7-phosphate:D-glyceraldehyde-3-phosphate glyceronetransferase (rxn01333_c), EC 2.2.1.2
   Glyceraldehyde3-phosphate + Sedoheptulose7-phosphate <-> D-fructose-6-phosphate + D-Erythrose4-phosphate  (cytosol)
   Genes: 1133569_._3_._peg_._878

8. ATP:2-dehydro-3-deoxy-D-gluconate 6-phosphotransferase (rxn01123_c), EC 2.7.1.178, 2.7.1.45
   ATP + 2-keto-3-deoxygluconate <-> ADP + H+ + 2-Keto-3-deoxy-6-phosphogluconate  (cytosol)
   Genes: 1133569_._3_._peg_._449

9. ATP:(R)-glycerate 2-phosphotransferase (rxn08647_c), EC 2.7.1.-, 2.7.1.165, 2.7.1.31
   ATP + Glycerate <-> ADP + H+ + 2-Phospho-D-glycerate  (cytosol)
   Genes: 1133569_._3_._peg_._1264 or 1133569_._3_._peg_._1345

10. Deoxyribokinase (rxn01987_c), EC 2.7.1.15
   ADP + H+ + deoxyribose-5-phosphate <-> ATP + Thyminose  (cytosol)
   Genes: 1133569_._3_._peg_._1522 or 1133569_._3_._peg_._1637

11. ATP:D-Gluconate 6-phosphotransferase (rxn01275_c), EC 2.7.1.12
   ATP + GLCN <-> ADP + H+ + 6-Phospho-D-gluconate  (cytosol)
   Genes: 1133569_._3_._peg_._1179 or 1133569_._3_._peg_._1179

12. 6-Phospho-D-gluconate:NADP+ 2-oxidoreductase (decarboxylating) (rxn01115_c), EC 1.1.1.351, 1.1.1.44
   NADP + 6-Phospho-D-gluconate -> NADPH + CO2 + D-Ribulose5-phosphate  (cytosol)
   Genes: 1133569_._3_._peg_._1180 or 1133569_._3_._peg_._323

13. beta-D-Glucose-6-phosphate:NADP+ 1-oxoreductase (rxn01975_c), EC 1.1.1.49
   NADP + beta-D-Glucose 6-phosphate <-> NADPH + H+ + 6-phospho-D-glucono-1-5-lactone  (cytosol)
   Genes: 1133569_._3_._peg_._79

14. 6-Phospho-D-glucono-1,5-lactone lactonohydrolase (rxn01476_c), EC 3.1.1.31
   H2O + 6-phospho-D-glucono-1-5-lactone -> H+ + 6-Phospho-D-gluconate  (cytosol)
   Genes: 1133569_._3_._peg_._255

Genes: 1133569_._3_._peg_._1522, 1133569_._3_._peg_._1637, 1133569_._3_._peg_._449, 1133569_._3_._peg_._1107, 1133569_._3_._peg_._877, 1133569_._3_._peg_._964, 1133569_._3_._peg_._1426, 1133569_._3_._peg_._1264, 1133569_._3_._peg_._1345, 1133569_._3_._peg_._255, 1133569_._3_._peg_._878, 1133569_._3_._peg_._1790, 1133569_._3_._peg_._2143, 1133569_._3_._peg_._1180, 1133569_._3_._peg_._323, 1133569_._3_._peg_._259, 1133569_._3_._peg_._879, 1133569_._3_._peg_._1179, 1133569_._3_._peg_._79, 1133569_._3_._peg_._1036